AGORA2 Cutibacterium acnes HL050PA1: Glutathione metabolism
Organism: Cutibacterium acnes HL050PA1
5 reactions and 9 genes.

1. Alanyl Aminopeptidase (Cys-Gly) (AMPTASECG), EC 3.4.11.1, 3.4.11.2, 3.4.11.23, 3.4.13.-, 3.4.13.18
   L-cysteinylglycine + H2O → L-cysteine + Glycine  (cytosol)
   Genes: (HMPREF9598_RS07460 or HMPREF9598_RS03755) or HMPREF9598_RS07310 or (HMPREF9598_RS08330 or HMPREF9598_RS08335) or (HMPREF9598_RS08330 or HMPREF9598_RS08335) or WP_002517848.1
   Rhea 28786; KEGG R00899; MetaNetX MNXR95828

2. Gamma-Glutamylcysteine Synthetase (GLUCYS), EC 6.3.2.2
   ATP + L-cysteine + L-glutamate → ADP + gamma-L-Glutamyl-L-cysteine + H+ + phosphate  (cytosol)
   Rhea 13288; KEGG R00894; MetaNetX MNXR100074

3. Glutathione Synthetase (GTHS), EC 6.3.2.3
   ATP + gamma-L-Glutamyl-L-cysteine + Glycine → ADP + Reduced glutathione + H+ + phosphate  (cytosol)
   Rhea 13560; KEGG R00497; MetaNetX MNXR100450

4. Gamma-glutamyltransferase (GGTA), EC 2.3.2.2
   L-cysteinylglycine + L-glutamate → Reduced glutathione + H2O  (cytosol)
   MetaNetX MNXR31648

5. trypanothione:hydroperoxide oxidoreductase (TPTHOR)
   N1,N8-Bis(glutathionyl)spermidine + Hydroperoxide ⇌ H2O + ROH + Trypanothione disulfide  (cytosol)
   Genes: WP_002514430.1 or WP_002515818.1 or WP_002524846.1

Genes: HMPREF9598_RS07460, HMPREF9598_RS03755, HMPREF9598_RS07310, HMPREF9598_RS08330, HMPREF9598_RS08335, WP_002517848.1, WP_002514430.1, WP_002515818.1, WP_002524846.1